AGORA2 Enterococcus faecium E1321: Valine, leucine, and isoleucine metabolism
Organism: Enterococcus faecium E1321
9 reactions and 5 genes.

1. pyruvatethiamin diphosphate acetaldehydetransferase (ACLS_a), EC 2.2.1.6
   proton + Pyruvate + Thiamine diphosphate -> Carbon dioxide + Hydroxy ethyl Thiamin diphosphate  (cytosol)
   Genes: OM1_RS09660 or (OM1_RS07095 and OM1_RS07090)

2. Isoleucine Transaminase (ILETA), EC 2.6.1.42
   2-Oxoglutarate + L-isoleucine <-> 3-methyl-2-oxopentanoate + L-glutamate  (cytosol)
   Genes: 1138930.3.286_18.peg

3. 2-oxoisovalerate dehydrogenase (acylating; 3-methyl-2-oxopentanoate) (OIVD3), EC 1.2.1.25
   3-methyl-2-oxopentanoate + Coenzyme A + Nicotinamide adenine dinucleotide -> 2-methylbutanoyl-CoA(4-) + Carbon dioxide + Nicotinamide adenine dinucleotide - reduced  (cytosol)

4. Leucine Transaminase (LEUTA), EC 2.6.1.42, 2.6.1.6, 2.6.1.67
   2-Oxoglutarate + L-leucine <-> 4-methyl-2-oxopentanoate + L-glutamate  (cytosol)
   Genes: 1138930.3.286_18.peg

5. 2-oxoisovalerate dehydrogenase (acylating; 4-methyl-2-oxopentaoate) (OIVD1r), EC 1.2.1.25
   4-methyl-2-oxopentanoate + Coenzyme A + Nicotinamide adenine dinucleotide <-> Carbon dioxide + Isovaleryl-CoA + Nicotinamide adenine dinucleotide - reduced  (cytosol)

6. Valine Transaminase (VALTA), EC 2.6.1.42, 2.6.1.6
   2-Oxoglutarate + L-valine <-> 3-methyl-2-oxobutanoate + L-glutamate  (cytosol)
   Genes: 1138930.3.286_18.peg

7. Lipoamide synthase (LPAMS), EC 1.2.4.1
   S-Acetyldihydrolipoamide + Thiamine diphosphate -> Hydroxy ethyl Thiamin diphosphate + lipoamide  (cytosol)
   Genes: OM1_RS07090 and OM1_RS07095

8. methylmalonate-semialdehyde dehydrogenase (MMSAD1), EC 1.2.1.27
   2-methyl-3-oxopropanoate + Coenzyme A + Nicotinamide adenine dinucleotide -> Carbon dioxide + Nicotinamide adenine dinucleotide - reduced + Propanoyl-CoA  (cytosol)
   Genes: OM1_RS15595

9. methylmalonate-semialdehyde dehydrogenase (malonic semialdehyde) (MMSAD3), EC 1.2.1.27
   Coenzyme A + 3-oxopropanoate + Nicotinamide adenine dinucleotide -> Acetyl-CoA + Carbon dioxide + Nicotinamide adenine dinucleotide - reduced  (cytosol)
   Genes: OM1_RS15595